HOT1A3_2OrMore_gapfill_model_SEED_model (wosnat/HOT1A3-model): Arginine and proline metabolism
Organism: an organism or community that the file does not name
30 reactions and 25 genes.
The model file names no subsystems; reactions are grouped by the subsystem or pathway that their identifiers have in BiGG, VMH, KEGG or MetaCyc, so a group may be only a fragment of its pathway.

1. L ornithine ammonia lyase cyclizing L proline forming (rxn00471_c0), EC 4.3.1.12
   Ornithine → NH3 + L-Proline  (cytosol_0)
   Genes: ACZ81_RS11375

2. L-Proline:NADP+ 5-oxidoreductase (rxn00931_c0), EC 1.5.1.2
   NADP + L-Proline ⇌ NADPH + 2 H+ + 1-Pyrroline-5-carboxylate  (cytosol_0)
   Genes: ACZ81_RS14950

3. L-Proline:NAD+ 5-oxidoreductase (rxn00929_c0), EC 1.5.1.2
   NAD + L-Proline ⇌ NADH + 2 H+ + 1-Pyrroline-5-carboxylate  (cytosol_0)
   Genes: ACZ81_RS14950

4. N2-Acetyl-L-ornithine:2-oxoglutarate aminotransferase (rxn01637_c0), EC 2.6.1.11
   2-Oxoglutarate + N-Acetylornithine ⇌ L-Glutamate + 2-Acetamido-5-oxopentanoate  (cytosol_0)
   Genes: ACZ81_RS01905

5. N2-succinyl-L-ornithine:2-oxoglutarate 5-aminotransferase (rxn02944_c0), EC 2.6.1.13, 2.6.1.81
   2-Oxoglutarate + N2-Succinyl-L-ornithine ⇌ L-Glutamate + N-Succinyl-L-glutamate 5-semialdehyde  (cytosol_0)
   Genes: ACZ81_RS01905

6. ATP:L-glutamate 5-phosphotransferase (rxn00179_c0), EC 2.7.2.11
   ATP + L-Glutamate → ADP + L-Glutamyl 5-phosphate  (cytosol_0)
   Genes: ACZ81_RS19675 or ACZ81_RS09460

7. L glutamate 5 semialdehyde NADP plus 5 oxidoreductase phosphorylating (rxn02373_c0), EC 1.2.1.41
   NADPH + H+ + L-Glutamyl 5-phosphate → NADP + Phosphate + L-Glutamate5-semialdehyde  (cytosol_0)
   Genes: ACZ81_RS09465

8. L-glutamate 5-semialdehyde dehydratase (spontaneous) (rxn02374_c0)
   L-Glutamate5-semialdehyde → H2O + H+ + 1-Pyrroline-5-carboxylate  (cytosol_0)
   Genes: unknown gene

9. L-Glutamate 5-semialdehyde:NAD+ oxidoreductase (rxn00183_c0), EC 1.2.1.88, 1.5.1.12
   H2O + NAD + L-Glutamate5-semialdehyde → NADH + L-Glutamate + 2 H+  (cytosol_0)
   Genes: ACZ81_RS02780

10. Acetyl-CoA:L-glutamate N-acetyltransferase (rxn00192_c0), EC 2.3.1.1
   Acetyl-CoA + L-Glutamate → CoA + H+ + N-Acetyl-L-glutamate  (cytosol_0)
   Genes: ACZ81_RS02035

11. ATP:N-acetyl-L-glutamate 5-phosphotransferase (rxn01917_c0), EC 2.7.2.8
   ATP + N-Acetyl-L-glutamate ⇌ ADP + n-acetylglutamyl-phosphate  (cytosol_0)
   Genes: ACZ81_RS02055

12. N acetyl L glutamate 5 semialdehyde NADP plus 5 oxidoreductase phosphrylating (rxn02465_c0), EC 1.2.1.38
   NADPH + H+ + n-acetylglutamyl-phosphate → NADP + Phosphate + 2-Acetamido-5-oxopentanoate  (cytosol_0)
   Genes: ACZ81_RS02060

13. N-succinyl-L-glutamate amidohydrolase (rxn00291_c0), EC 3.5.1.96
   H2O + N-Succinyl-L-glutamate ⇌ L-Glutamate + Succinate  (cytosol_0)
   Genes: ACZ81_RS07435

14. N-succinyl-L-glutamate 5-semialdehyde:NAD+ oxidoreductase (rxn03422_c0), EC 1.2.1.-, 1.2.1.71
   H2O + NAD + N-Succinyl-L-glutamate 5-semialdehyde → NADH + 2 H+ + N-Succinyl-L-glutamate  (cytosol_0)
   Genes: ACZ81_RS01895

15. 4-Guanidinobutanamide amidohydrolase (rxn02275_c0), EC 3.5.1.4
   H2O + 4-Guanidinobutanamide → NH3 + 4-Guanidinobutanoate  (cytosol_0)
   Genes: ACZ81_RS19175 or ACZ81_RS07900

16. L arginine carboxy lyase agmatine forming (rxn00405_c0), EC 4.1.1.19
   L-Arginine + H+ → CO2 + Agmatine  (cytosol_0)
   Genes: ACZ81_RS18890 or ACZ81_RS14025

17. Agmatine iminohydrolase (rxn01029_c0), EC 3.5.3.12
   H2O + Agmatine → NH3 + N-Carbamoylputrescine  (cytosol_0)
   Genes: ACZ81_RS18155

18. N-Carbamoylputrescine amidohydrolase (rxn00853_c0), EC 3.5.1.53
   H2O + 2 H+ + N-Carbamoylputrescine → CO2 + NH3 + Putrescine  (cytosol_0)
   Genes: ACZ81_RS18160

19. succinyl-CoA:L-arginine N2-succinyltransferase (rxn00601_c0), EC 2.3.1.109
   L-Arginine + Succinyl-CoA → CoA + H+ + N2-Succinyl-L-arginine  (cytosol_0)
   Genes: ACZ81_RS01900 or ACZ81_RS12165

20. N2-succinyl-L-arginine iminohydrolase (decarboxylating) (rxn02927_c0), EC 2.6.1.69, 3.5.3.23
   2 H2O + 2 H+ + N2-Succinyl-L-arginine → CO2 + 2 NH3 + N2-Succinyl-L-ornithine  (cytosol_0)
   Genes: ACZ81_RS08435

21. D-Aspartate:2-oxoglutarate aminotransferase (rxn03426_c0), EC 2.6.1.21
   D-Aspartate + 4-Hydroxy-2-oxoglutarate ⇌ Oxaloacetate + 4-Hydroxy-L-glutamate  (cytosol_0)
   Genes: ACZ81_RS11185

22. L-1-Pyrroline-3-hydroxy-5-carboxylate:NADP+ oxidoreductase (rxn03072_c0), EC 1.5.1.12
   2 H2O + NADP + 3-Hydroxy-L-1-pyrroline-5-carboxylate ⇌ NADPH + H+ + 4-Hydroxy-L-glutamate  (cytosol_0)
   Genes: ACZ81_RS02780

23. L-1-Pyrroline-3-hydroxy-5-carboxylate:NAD+ oxidoreductase (rxn03071_c0), EC 1.5.1.12
   2 H2O + NAD + 3-Hydroxy-L-1-pyrroline-5-carboxylate ⇌ NADH + H+ + 4-Hydroxy-L-glutamate  (cytosol_0)
   Genes: ACZ81_RS02780

24. L-erythro-4-Hydroxyglutamate:NAD+ oxidoreductase (rxn03424_c0), EC 1.5.1.12, 1.5.99.8
   NADH + 2 H+ + 4-Hydroxy-L-glutamate ⇌ H2O + NAD + L-4-Hydroxyglutamatesemialdehyde  (cytosol_0)
   Genes: ACZ81_RS02780

25. 4-Aminobutyraldehyde:NAD+ oxidoreductase (rxn01459_c0), EC 1.2.1.3
   H2O + NADP + 4-Aminobutanal → NADPH + 2 H+ + GABA  (cytosol_0)
   Genes: ACZ81_RS02375

26. 4-aminobutanal:NAD+ 1-oxidoreductase (rxn01851_c0), EC 1.2.1.-, 1.2.1.19, 1.2.1.3
   H2O + NAD + 4-Aminobutanal → NADH + 2 H+ + GABA  (cytosol_0)
   Genes: ACZ81_RS02375

27. trans-4-Hydroxy-L-proline:NADP+ 5-oxidoreductase (rxn02358_c0), EC 1.5.1.2
   NADP + trans-4-Hydroxy-L-proline ⇌ NADPH + 2 H+ + 3-Hydroxy-L-1-pyrroline-5-carboxylate  (cytosol_0)
   Genes: ACZ81_RS14950

28. trans-4-Hydroxy-L-proline:NAD+ 5-oxidoreductase (rxn02356_c0), EC 1.5.1.2
   NAD + trans-4-Hydroxy-L-proline ⇌ NADH + 2 H+ + 3-Hydroxy-L-1-pyrroline-5-carboxylate  (cytosol_0)
   Genes: ACZ81_RS14950

29. Carbamoyl-phosphate:L-ornithine carbamoyltransferase (rxn01019_c0), EC 2.1.3.3
   Ornithine + Carbamoylphosphate → Phosphate + H+ + Citrulline  (cytosol_0)
   Genes: ACZ81_RS02050

30. carboxyspermidine carboxy-lyase (spermidine-forming) (rxn15949_c0), EC 4.1.1.-, 4.1.1.96
   H+ + (2S)-2-amino-5-[(3-aminopropyl)amino]pentanoate → CO2 + Spermidine  (cytosol_0)
   Genes: ACZ81_RS15200